Lahtvee2016 - Automatically generated model for S. cerevisiae - temp38_2 (BioModels MODEL1511100029): Phospholipid Biosynthesis
Organism: Saccharomyces cerevisiae
4 reactions.

- ATP + 1D-myo-inositol 1,4,5-trisphosphate <=> ADP + 1D-myo-inositol 1,4,5,6-tetrakisphosphate in the cytosol. inositol-1,4,5-triphosphate 6-kinase, nucleus, no gene assigned.
- ATP + 1D-myo-inositol 1,4,5,6-tetrakisphosphate <=> ADP + 1D-myo-inositol 1,3,4,5,6-pentakisphosphate in the cytosol. inositol-1,4,5,6- tetrakisphosphate 3-kinase, nucleus, no gene assigned.
- ATP + 1D-myo-inositol 1,3,4,5-tetrakisphosphate <=> ADP + 1D-myo-inositol 1,3,4,5,6-pentakisphosphate in the cytosol. inositol-1,3,4,5-triphosphate 6-kinase, nucleus, no gene assigned.
- ATP + 1D-myo-inositol 1,4,5-trisphosphate <=> ADP + 1D-myo-inositol 1,3,4,5-tetrakisphosphate in the cytosol. inositol-1,4,5-trisphosphate 3-kinase, nucleus, no gene assigned.